2-Oxocarboxylic acid metabolism - Spiroplasma citri
KEGG pathway sck01210
Organism: Spiroplasma citri (Prokaryotes > Bacteria > Mycoplasmatota > Spiroplasma)
Derived from the reference map by orthology, which does not show that the pathway is active here.
Class: Pathway map

2-Oxocarboxylic acids, also called 2-oxo acids and alpha-keto acids, are the most elementary set of metabolites that includes pyruvate (2-oxopropanoate), 2-oxobutanoate, oxaloacetate (2-oxosuccinate) and 2-oxoglutarate. This diagram illustrates the architecture of chain extension and modification reaction modules for 2-oxocarboxylic acids. The chain extension module RM001 is a tricarboxylic pathway where acetyl-CoA derived carbon is used to extend the chain length by one. The chain modification modules RM002 (including RM032) and RM033, together with a reductive amination step (RC00006 or RC00036), generate basic and branched-chain amino acids, respectively. The modification module RM030 is used in the biosynthesis of glucosinolates, a class of plant secondary metabolites, for conversion to oxime followed by addition of thio-glucose moiety. Furthermore, the chain extension from 2-oxoadipate to 2-oxosuberate is followed by coenzyme B biosynthesis in methonogenic archaea.

[Reactions]
* 2-Oxoglutarate => Succinyl-CoA. 2-Oxoglutarate + CoA + NAD+ <=> Succinyl-CoA + CO2 + NADH + H+ (R08549, EC 1.2.1.105). Catalysed by dihydrolipoyl dehydrogenase: lpdA (SCITRI_00412).
* 2-Oxoadipate => Glutaryl-CoA. 2-Oxoadipate + CoA + NAD+ <=> Glutaryl-CoA + CO2 + NADH + H+ (R01933, EC 1.2.1.-). Catalysed by dihydrolipoyl dehydrogenase: lpdA.
* Pyruvate => Acetyl-CoA. Pyruvate + CoA + NAD+ <=> Acetyl-CoA + CO2 + NADH + H+ (R00209, EC 1.2.1.104). Catalysed by pyruvate dehydrogenase E1 component subunit alpha: pdhA (SCITRI_00409); pyruvate dehydrogenase E1 component subunit beta: pdhB (SCITRI_00410); dihydrolipoyl dehydrogenase: lpdA; pyruvate dehydrogenase E2 component (dihydrolipoyllysine-residue acetyltransferase): pdhC (SCITRI_00411).
* (S)-2-Acetolactate => (R)-Acetoin. (S)-2-Acetolactate <=> (R)-Acetoin + CO2 (R02948, EC 4.1.1.5). Catalysed by acetolactate decarboxylase: SCITRI_001903.
* 3-Methyl-2-oxobutanoic acid => 2-Methylpropanoyl-CoA. 3-Methyl-2-oxobutanoic acid + CoA + NAD+ <=> 2-Methylpropanoyl-CoA + CO2 + NADH + H+ (R01210, EC 1.2.1.25). Catalysed by dihydrolipoyl dehydrogenase: lpdA.
* (S)-3-Methyl-2-oxopentanoic acid => (S)-2-Methylbutanoyl-CoA. (S)-3-Methyl-2-oxopentanoic acid + CoA + NAD+ <=> (S)-2-Methylbutanoyl-CoA + CO2 + NADH + H+ (R03171, EC 1.2.1.25). Catalysed by dihydrolipoyl dehydrogenase: lpdA.
* 4-Methyl-2-oxopentanoate => 3-Methylbutanoyl-CoA. 4-Methyl-2-oxopentanoate + CoA + NAD+ <=> 3-Methylbutanoyl-CoA + CO2 + NADH + H+ (R01651, EC 1.2.1.25). Catalysed by dihydrolipoyl dehydrogenase: lpdA.

[Modules complete in this genome]
* Pyruvate oxidation, pyruvate => acetyl-CoA (M00307)

[Related pathways]
* Citrate cycle (TCA cycle); Arginine biosynthesis; Alanine, aspartate and glutamate metabolism; Glycine, serine and threonine metabolism; Cysteine and methionine metabolism; Pyruvate metabolism; Propanoate metabolism; Methane metabolism
